One subsystem of blankName (saracardoso/Metabolic_Models), a genome-scale metabolic model of Homo sapiens: 9 reactions.

1. MAR09725
   NADP+ [cytosol] + NADPH [nucleus] <=> NADP+ [nucleus] + NADPH [cytosol]

2. MAR00035
   (1aalpha,2beta,3alpha,11calpha)-1a,2,3,11c-tetrahydro-6,11-dimethylbenzo[6,7]phenanthro[3,4-b]oxirene-2,3-diol [cytosol] + (1R)-hydroxy-(2R)-glutathionyl-1,2-dihydronaphthalene [cytosol] + (1S)-hydroxy-(2S)-glutathionyl-1,2-dihydronaphthalene [cytosol] + 1,2-dihydroxy-3,4-epoxy-1,2,3,4-tetrahydronaphthalene [cytosol] + 1,2-naphthoquinone [cytosol] + 1,4-naphthoquinone [cytosol] + 1-naphthylamine [cytosol] + 1-nitro-5,6-dihydroxy-dihydronaphthalene [cytosol] + 1-nitro-5-glutathionyl-6-hydroxy-5,6-dihydronaphthalene [cytosol] + 1-nitro-5-hydroxy-6-glutathionyl-5,6-dihydronaphthalene [cytosol] + 1-nitro-7-glutathionyl-8-hydroxy-7,8-dihydronaphthalene [cytosol] + 1-nitro-7-hydroxy-8-glutathionyl-7,8-dihydronaphthalene [cytosol] + 2,2-dichloro-1,1-ethanediol [cytosol] + 2,3-dihydro-2-S-glutathionyl-3-hydroxy bromobenzene [cytosol] + 2-bromophenol [cytosol] + 3,4-dihydro-3-hydroxy-4-S-glutathionyl bromobenzene [cytosol] + 3-succinoylpyridine [cytosol] + 4-(methylnitrosamino)-1-(1-oxido-3-pyridinyl)-1-butanone [cytosol] + 4-(methylnitrosamino)-1-(3-pyridyl)-1-butanol glucuronide [cytosol] + 4-(methylnitrosamino)-1-(3-pyridyl-N-oxide)-1-butanol [cytosol] + 4,5-dihydro-4-hydroxy-5-S-glutathionyl-benzo[a]pyrene [cytosol] + 4-bromo-3,5-cyclohexadiene-1,2-dione [cytosol] + 6-[2,3-dihydroxy-1-(hydroxymethyl)propyl]-1,2-dihydro-7-hydroxy-9-methoxy-cyclopenta[c][1]benzopyran-3,4-dione [cytosol] + 7,8-dihydro-7-hydroxy-8-S-glutathionyl-benzo[a]pyrene [cytosol] + 7-hydroxymethyl-12-methylbenz[a]anthracene sulfate [cytosol] + 9-hydroxybenzo[a]pyrene-4,5-oxide [cytosol] + aflatoxin B1-endo-8,9-epoxide [cytosol] + aflatoxin B1-exo-8,9-epoxide-GSH [cytosol] + aflatoxin M1-8,9-epoxide [cytosol] + aflatoxin Q1 [cytosol] + benzo[a]pyrene-7,8-dihydrodiol-9,10-oxide [cytosol] + dichloroacetate [cytosol] + gamma-hydroxy-3-pyridinebutanoate [cytosol] + 2 hydrobromic acid [cytosol] + hydrochloride [cytosol] + nitrogen [cytosol] + NNAL-N-glucuronide [cytosol] + N-nitrosomethanamine [cytosol] + S-(1,2-dichlorovinyl)glutathione [cytosol] + S-(2,2-dichloro-1-hydroxy)ethyl glutathione [cytosol] + S-(2-hydroxyethyl)glutathione [cytosol] + trans-5,6-dihydro-5,6-dihydroxy-7,12-dimethylbenz[a]anthracene [cytosol] + trichloroethanol glucuronide [cytosol] => xenobiotics [extracellular]

3. MAR00036
   (11R)-HPETE [cytosol] + (13E)-11alpha-hydroxy-9,15-dioxoprost-13-enoate [cytosol] + (13E)-tetranor-16-carboxy-LTE4 [peroxisome] + (18R)-hydroxy-(5Z,8Z,11Z,14Z,16E)-eicosapentaenoic acid [cytosol] + 10,11-dihydro-12R-hydroxy-LTC4 [cytosol] + 10,11-dihydro-12R-hydroxy-LTC4 [mitochondria] + 10,11-dihydro-12R-hydroxy-LTC4 [peroxisome] + 10-HETE [cytosol] + 10-HETE [endoplasmic reticulum] + 10-hydroxy-octadec-(12Z)-enoate-9-beta-D-glucuronide [cytosol] + 10-hydroxy-octadec-(12Z)-enoate-9-beta-D-glucuronide [endoplasmic reticulum] + 11,12,15-THETA [cytosol] + 11,12-DHET [cytosol] + 11,12-dihydroxy-(5E,7E,9E,14Z)-eicosatetraenoate [cytosol] + 11,14,15-THETA [cytosol] + 11,15-cyclo-8,12,14-trihydroxy-(5Z,9E)-eicosadienoic acid [cytosol] + 11beta-hydroxyandrost-4-ene-3,17-dione [cytosol] + 11beta-hydroxyandrost-4-ene-3,17-dione [mitochondria] + 11beta-hydroxyandrost-4-ene-3,17-dione [endoplasmic reticulum] + 11-dehydro-thromboxane B2 [cytosol] + 11-HETE [cytosol] + 11-HpODE [cytosol] + 11-trans-LTE4 [cytosol] + 12(R)-HPETE [cytosol] + 12(S)-HHT [cytosol] + 12,20-diHETE [cytosol] + 12,20-diHETE [endoplasmic reticulum] + 12,20-dioxo-LTB4 [cytosol] + 12-epi-LTB4 [cytosol] + 12-hetre [cytosol] + 12-hydroperoxyeicosatetraenoate-glyceryl-ester [cytosol] + 12-hydroxy-13-O-D-glucuronoside-octadec-(9Z)-enoate [cytosol] + 12-hydroxy-13-O-D-glucuronoside-octadec-(9Z)-enoate [endoplasmic reticulum] + 12-hydroxy-arachidonate [endoplasmic reticulum] + 12-O-D-glucuronoside-13-hydroxyoctadec-(9Z)-enoate [cytosol] + 12-O-D-glucuronoside-13-hydroxyoctadec-(9Z)-enoate [endoplasmic reticulum] + 12-oxo-10,11-dihydro-20-COOH-LTB4 [cytosol] + 12-oxo-10,11-dihydro-20-COOH-LTB4 [endoplasmic reticulum] + 12-oxo-c-LTB3 [endoplasmic reticulum] + 12-oxoETE [cytosol] + 13(S)-HODE [cytosol] + 13,14-dihydro-15-keto-PGD2 [cytosol] + 13,14-dihydro-lipoxin A4 [cytosol] + 13-cis-retinoyl-beta-D-glucuronide [endoplasmic reticulum] + 13-HETE [cytosol] + 14,15-DHET [cytosol] + 14,15-EET [endoplasmic reticulum] + 15(S)-HEPE [cytosol] + 15(S)-HETrE [cytosol] + 15-deoxy-delta-12,14-PGD2 [cytosol] + 15-deoxy-delta-12,14-PGJ2 [cytosol] + 15-deoxy-PGD2 [cytosol] + 15-epi-lipoxin A4 [cytosol] + 15-epi-lipoxin A4 [peroxisome] + 15-epi-lipoxin A4 [endoplasmic reticulum] + 15-epi-lipoxin A5 [cytosol] + 15-epi-lipoxin A5 [peroxisome] + 15-epi-lipoxin A5 [endoplasmic reticulum] + 15-epi-lipoxin B4 [cytosol] + 15-epi-lipoxin B4 [peroxisome] + 15-epi-lipoxin B4 [endoplasmic reticulum] + 15-epi-lipoxin B5 [cytosol] + 15-epi-lipoxin B5 [peroxisome] + 15-epi-lipoxin B5 [endoplasmic reticulum] + 15-keto-prostaglandin F2alpha [cytosol] + 15-oxo-prostaglandin E2-glyceryl ester [cytosol] + 16(R)-HETE [cytosol] + 16,18-oxo-18-CoA-dinor-LTE4 [peroxisome] + 17-HETE [cytosol] + 18-COOH-LTB4 [mitochondria] + 18-COOH-LTE4 [peroxisome] + 18-HETE [cytosol] + 18-hydroxy-arachidonate [endoplasmic reticulum] + 19(S)-HETE [cytosol] + 20-hydroxy-5S-HETE [cytosol] + 20-hydroxy-LTB5 [cytosol] + 20-hydroxy-LTB5 [endoplasmic reticulum] + 20-OH-hepoxilin A3 [cytosol] + 20-OH-hepoxilin A3 [endoplasmic reticulum] + 20-trihydroxy-LTB4 [cytosol] + 3(S),10(R)-OH-octadeca-6-trans-4,12-cis-trienoate [mitochondria] + 3(S),10(R)-OH-octadeca-6-trans-4,12-cis-trienoate [peroxisome] + 5(S),6(S)-epoxy-15(R)-HEPE [nucleus] + 5(S)-HEPE [peroxisome] + 5(S)-HpEPE [nucleus] + 5,12,18R-TriHEPE [cytosol] + 5,12,20-TriHETE [cytosol] + 5,12-dihydroxy-(6E)-LTB5 [cytosol] + 5,15-DiHETE [cytosol] + 5,6-DHET [cytosol] + 5,6-EET [endoplasmic reticulum] + 5,6-epoxy-(8Z)-tetradecenoic acid [cytosol] + 5-oxo-12(R)-hydroxy-eicosa-(8E,10E,14Z)-trienoyl-CoA [cytosol] + 5-oxo-12(R)-hydroxy-eicosa-(8E,10E,14Z)-trienoyl-CoA [endoplasmic reticulum] + 5-oxo-12(S)-hydroxy-eicosa-(8E,10E,14Z)-trienoyl-CoA [cytosol] + 5-oxo-12(S)-hydroxy-eicosa-(8E,10E,14Z)-trienoyl-CoA [endoplasmic reticulum] + 6,7-dihydro-12-epi-LTB4 [cytosol] + 6,7-dihydro-12-epi-LTB4 [mitochondria] + 6,7-dihydro-12-epi-LTB4 [peroxisome] + 6,7-dihydro-LTB4 [cytosol] + 6,7-dihydro-LTB4 [mitochondria] + 6,7-dihydro-LTB4 [peroxisome] + 6,7-dihydro-LTB4 [endoplasmic reticulum] + 6-oxo-prostaglandin E1 [cytosol] + 6-oxo-prostaglandin F1alpha [endoplasmic reticulum] + 6-trans-12-epi-LTB4 [cytosol] + 6-trans-12-epi-LTB4 [mitochondria] + 6-trans-12-epi-LTB4 [peroxisome] + 6-trans-LTB4 [cytosol] + 6-trans-LTB4 [mitochondria] + 6-trans-LTB4 [peroxisome] + 7-HETE [cytosol] + 8(S)-HETE [cytosol] + 8,9-DHET [cytosol] + 8,9-EET [endoplasmic reticulum] + 8,9-epoxy-(5Z)-tetradecenoic acid [cytosol] + 8-HETE [cytosol] + 9-HETE [cytosol] + hepoxilin A3-c [cytosol] + hepoxilin A3-c [peroxisome] + leukotriene D5 [cytosol] + lipoxin A4 [nucleus] + lipoxin A4 [peroxisome] + lipoxin A4 [endoplasmic reticulum] + lipoxin B4 [peroxisome] + lipoxin B4 [endoplasmic reticulum] + malonic-dialdehyde [cytosol] + N-acetyl-LTE4 [cytosol] + N-acetyl-LTE4 [nucleus] + omega-carboxy-trinor-LTB4 [mitochondria] + omega-carboxy-trinor-LTB4 [peroxisome] + prostaglandin E2 [endoplasmic reticulum] + prostaglandin E3 [nucleus] + prostaglandin H1 [endoplasmic reticulum] + prostaglandin J2 [endoplasmic reticulum] + prostaglandin-PGB2-glyceryl ester [cytosol] + prostaglandin-PGE2-1-glyceryl ester [cytosol] + prostaglandin-PGE2-3-glyceryl ester [cytosol] + S-(11-hydroxy-9-deoxy-delta12-PGD2)-glutathione [cytosol] + S-(11-OH-9-deoxy-delta9,12-PGD2)-glutathione [cytosol] + S-(PGA1)-glutathione [cytosol] + S-(PGA2)-glutathione [cytosol] + S-(PGJ2)-glutathione [cytosol] + trioxilin A3 [cytosol] + trioxilin A3 [peroxisome] + trioxilin A3 [endoplasmic reticulum] + trioxilin B3 [cytosol] => arachidonate derivatives [extracellular]

4. MAR00037
   16alpha-hydroxyestrone [cytosol] + 16alpha-hydroxyestrone [endoplasmic reticulum] + 19-hydroxytestosterone [endoplasmic reticulum] + 21-hydroxyallopregnanolone [cytosol] + 27alpha-hydroxy-7-dehydrocholesterol [cytosol] + 2-hydroxy-17beta-estradiol-1-S-glutathione [cytosol] + 2-hydroxy-17beta-estradiol-1-S-glutathione [mitochondria] + 2-hydroxy-17beta-estradiol-1-S-glutathione [peroxisome] + 2-hydroxy-17beta-estradiol-1-S-glutathione [endoplasmic reticulum] + 2-hydroxy-17beta-estradiol-4-S-glutathione [cytosol] + 2-hydroxy-17beta-estradiol-4-S-glutathione [mitochondria] + 2-hydroxy-17beta-estradiol-4-S-glutathione [peroxisome] + 2-hydroxy-17beta-estradiol-4-S-glutathione [endoplasmic reticulum] + 2-hydroxy-3-methoxy-17beta-estradiol [cytosol] + 2-hydroxy-3-methoxyestrone [cytosol] + 2-hydroxyestradiol-17beta [lysosome] + 2-hydroxyestradiol-17beta [endoplasmic reticulum] + 2-hydroxyestrone-1-S-glutathione [cytosol] + 2-hydroxyestrone-1-S-glutathione [mitochondria] + 2-hydroxyestrone-1-S-glutathione [peroxisome] + 2-hydroxyestrone-1-S-glutathione [endoplasmic reticulum] + 2-hydroxyestrone-4-S-glutathione [cytosol] + 2-hydroxyestrone-4-S-glutathione [mitochondria] + 2-hydroxyestrone-4-S-glutathione [peroxisome] + 2-hydroxyestrone-4-S-glutathione [endoplasmic reticulum] + 2-methoxyestradiol-17beta [cytosol] + 2-methoxyestrone [cytosol] + 2-methoxyestrone [endoplasmic reticulum] + 3alpha,7alpha,12alpha,25-tetrahydroxy-5beta-cholestane-24-one [endoplasmic reticulum] + 3alpha-hydroxy-5alpha-pregnan-20-one [cytosol] + 3-monoiodo-L-thyronine [endoplasmic reticulum] + 3-O-methyldopa [cytosol] + 4-(2-amino-3-hydroxyphenyl)-4-oxobutanoic acid-O-glucoside [cytosol] + 4-(methylnitrosamino)-1-(1-oxido-3-pyridinyl)-1-butanone [cytosol] + 4,6,7-trihydroxy-1,2,3,4-tetrahydroisoquinoline [cytosol] + 4,6-dihydroxyquinoline [cytosol] + 4,8-dihydroxyquinoline [cytosol] + 4-hydroxy-17beta-estradiol-2-S-glutathione [cytosol] + 4-hydroxy-17beta-estradiol-2-S-glutathione [mitochondria] + 4-hydroxy-17beta-estradiol-2-S-glutathione [peroxisome] + 4-hydroxy-17beta-estradiol-2-S-glutathione [endoplasmic reticulum] + 4-hydroxy-2-nonenal [cytosol] + 4-hydroxyestrone-2-S-glutathione [cytosol] + 4-hydroxyestrone-2-S-glutathione [mitochondria] + 4-hydroxyestrone-2-S-glutathione [peroxisome] + 4-hydroxyestrone-2-S-glutathione [endoplasmic reticulum] + 4-methoxy-17beta-estradiol [cytosol] + 4-methoxyestrone [cytosol] + estrone-2,3-semiquinone [endoplasmic reticulum] + estrone-3,4-semiquinone [endoplasmic reticulum] + methaneselenol [cytosol] => steroids [extracellular]

5. Protein pool for biomass reaction
   0.0721 glycyl-tRNA(gly) + 0.0801 L-alanyl-tRNA(ala) + 0.0512 L-arginyl-tRNA(arg) + 0.0375 L-asparaginyl-tRNA(asn) + 0.0556 L-aspartyl-tRNA(asp) + 0.0183 L-cysteinyl-tRNA(cys) + 0.0428 L-glutaminyl-tRNA(gln) + 0.0783 L-glutamyl-tRNA(glu) + 0.0228 L-histidyl-tRNA(his) + 0.0442 L-isoleucyl-tRNA(ile) + 0.0911 L-leucyl-tRNA(leu) + 0.0719 L-lysyl-tRNA(lys) + 0.0222 L-methionyl-tRNA(met) + 0.0368 L-phenylalanyl-tRNA(phe) + 0.051 L-prolyl-tRNA(pro) + 0.0661 L-seryl-tRNA(ser) + 0.0535 L-threonyl-tRNA(thr) + 0.0098 L-tryptophanyl-tRNA(trp) + 0.0281 L-tyrosyl-tRNA(tyr) + 0.0667 L-valyl-tRNA(val) => 0.0801 tRNA(ala) + 0.0512 tRNA(arg) + 0.0375 tRNA(asn) + 0.0556 tRNA(asp) + 0.0183 tRNA(cys) + 0.0428 tRNA(gln) + 0.0783 tRNA(glu) + 0.0721 tRNA(gly) + 0.0228 tRNA(his) + 0.0442 tRNA(ile) + 0.0911 tRNA(leu) + 0.0719 tRNA(lys) + 0.0222 tRNA(met) + 0.0368 tRNA(phe) + 0.051 tRNA(pro) + 0.0661 tRNA(ser) + 0.0535 tRNA(thr) + 0.0098 tRNA(trp) + 0.0281 tRNA(tyr) + 0.0667 tRNA(val) + protein pool biomass  (cytosol)

6. Generic human cell biomass reaction
   45 ATP [cytosol] + 0.0267 DNA [nucleus] + 45 H2O [cytosol] + 0.1124 RNA [cytosol] + 0.4062 glycogen [cytosol] + 0.0012 cofactor pool biomass [cytosol] + 5.3375 protein pool biomass [cytosol] + 0.2212 lipid pool biomass [cytosol] + 0.4835 metabolite pool biomass [cytosol] => 45 H+ [cytosol] + 45 Pi [cytosol] + biomass [cytosol]

7. Lipid pool for biomass reaction
   0.1155 cholesterol + 0.0115 cholesterol-ester pool + 0.0205 CL pool + 0.5029 PC-LD pool + 0.1905 PE-LD pool + 0.0692 PI pool + 0.019 PS-LD pool + 0.0613 SM pool + 0.0096 PG-CL pool => lipid pool biomass  (cytosol)

8. Small metabolite pool for biomass reaction
   0.0043 (S)-dihydroorotate + 0.0014 2,3-bisphospho-D-glycerate + 0.0022 3-phospho-D-glycerate + 0.0025 3-phosphoserine + 0.0002 acetyl-CoA + 0.0033 ADP + 0.0046 AKG + 0.0404 alanine + 0.0002 AMP + 0.0015 arginine + 0.0012 asparagine + 0.0865 aspartate + 0.0271 ATP + 0.0034 citrate + 0.0234 CoA + 0.0052 CTP + 0.0005 cysteine + 0.0001 dAMP + 0.0002 dCMP + 0.0094 DHAP + 0.0088 fructose-1,6-bisphosphate + 0.0006 fructose-6-phosphate + 0.0028 fumarate + 0.0008 GAP + 0.0002 GDP + 0.0039 glucose-6-phosphate + 0.3694 glutamate + 0.0998 glutamine + 0.0215 glycine + 0.0001 GMP + 0.0179 GSH + 0.0001 GSSG + 0.0039 GTP + 0.0024 histidine + 0.0002 isocitrate + 0.0102 isoleucine + 0.0102 leucine + 0.0029 lysine + 0.0081 malate + 0.0037 methionine + 0.0029 NAD+ + 0.0004 NADH + 0.0002 NADP+ + 0.0004 NADPH + 0.0049 phenylalanine + 0.0102 phenylpyruvate + 0.0071 proline + 0.034 pyruvate + 0.0002 ribose-5-phosphate + 0.0282 serine + 0.0388 threonine + 0.001 tryptophan + 0.0054 tyrosine + 0.0008 UDP + 0.0088 UDP-glucose + 0.0006 UDP-glucuronate + 0.052 UDP-N-acetylglucosamine + 0.0102 UTP + 0.0088 valine => metabolite pool biomass  (cytosol)

9. Cofactors and vitamins pool for biomass reaction
   0.0345 11-cis-retinol [cytosol] + 0.0172 18-hydroxy-all-trans-retinoate [cytosol] + 0.0172 18-hydroxy-all-trans-retinoate [endoplasmic reticulum] + 0.0172 24-oxo-1alpha,23,25-trihydroxyvitamin D3 [cytosol] + 0.0172 24-oxo-1alpha,23,25-trihydroxyvitamin D3 [mitochondria] + 0.0172 25-hydroxyvitamin D3-26,23-lactone [cytosol] + 0.0172 25-hydroxyvitamin D3-26,23-lactone [mitochondria] + 0.0345 3-carboxy-alpha-chromanol [cytosol] + 0.0172 4-hydroxyvitamin A1 [cytosol] + 0.0172 4-hydroxyvitamin A1 [endoplasmic reticulum] + 0.0172 4-OH-13-cis-retinal [cytosol] + 0.0172 4-OH-13-cis-retinal [endoplasmic reticulum] + 0.0172 4-OH-retinal [cytosol] + 0.0172 4-OH-retinal [endoplasmic reticulum] + 0.0345 4-oxo-13-cis-retinoate [endoplasmic reticulum] + 0.0172 4-oxo-9-cis-retinal [cytosol] + 0.0172 4-oxo-9-cis-retinal [endoplasmic reticulum] + 0.0172 4-oxo-9-cis-retinoyl-beta-glucuronide [cytosol] + 0.0172 4-oxo-9-cis-retinoyl-beta-glucuronide [endoplasmic reticulum] + 0.0172 4-oxo-all-trans-retinoate [cytosol] + 0.0172 4-oxo-all-trans-retinoate [endoplasmic reticulum] + 0.0345 4-oxoretinol [cytosol] + 0.0345 5,8-epoxy-13-cis-retinoate [cytosol] + 0.0345 9-cis-retinol [cytosol] + 0.0345 biotin [cytosol] + 0.0345 cobamide-coenzyme [mitochondria] + 0.0345 FADH2 [cytosol] + 0.0345 gamma-CEHC-glucuronide [cytosol] + 0.0345 heme [mitochondria] + 0.0345 L-carnitine [cytosol] + 0.0345 lipoic acid [cytosol] + 0.0345 N-retinylidene-N-retinylethanolamine [cytosol] + 0.0345 pyridoxal-phosphate [cytosol] + 0.0345 riboflavin [cytosol] + 0.0345 tetrahydrobiopterin [cytosol] + 0.0345 THF [cytosol] + 0.0345 thiamin-PP [cytosol] + 0.0345 ubiquinol [mitochondria] => cofactor pool biomass [cytosol]

Subsystem: Artificial reactions